# De Novo Triacylglycerol Biosynthesis TG(i-20:0/i-15:0/15:0) (PW149550)

Organism: Mus musculus
Category: Metabolic
Propagated by homology from PW041354

## Summary
A triglyceride (TG, triacylglycerol, TAG, or triacylglyceride) is an ester derived from glycerol and three fatty acids. Triglycerides are the main constituents of body fat in humans and other animals, as well as vegetable fat. They are also present in the blood to enable the bidirectional transference of adipose fat and blood glucose from the liver, and are a major component of human skin oils. (Wikipedia) De novo biosynthesis of triglycerides is also known as the phosphatidic acid pathway, and it is mainly associated with the liver and adipose tissue. All membrane-localized enzymes are coloured dark green in the image. First, dihydroxyacetone phosphate (or glycerone phosphate) from glycolysis is used by the cytosolic enzyme glycerol-3-phosphate dehydrogenase [NAD(+)] to synthesize sn-glycerol 3-phosphate. Second, the mitochondrial outer membrane enzyme glycerol-3-phosphate acyltransferase esterifies an acyl-group to the sn-1 position of sn-glycerol 3-phosphate to form 1-acyl-sn-glycerol 3-phosphate (lysophosphatidic acid or LPA). The next three steps are localized to the endoplasmic reticulum membrane. The enzyme 1-acyl-sn-glycerol-3-phosphate acyltransferase converts LPA into phosphatidic acid (1,2-diacyl-sn-glycerol 3-phosphate) by esterifying an acyl-group to the sn-2 position of the glycerol backbone. Next, magnesium-dependent phosphatidate phosphatase catalyzes the conversion of phosphatidic acid into diacylglycerol. Last, the enzyme diacylglycerol O-acyltransferase synthesizes triacylglycerol from diacylglycerol and a fatty acyl-CoA.

## Reactions among these elements
1. Dihydroxyacetone phosphate + NADH => Glycerol 3-phosphate + NAD; enzyme: Glycerol-3-phosphate dehydrogenase [NAD(+)], cytoplasmic (Gpd1)
2. Isoeicosanoyl-CoA + Glycerol 3-phosphate => Coenzyme A + LysoPA(i-20:0/0:0); enzyme: Glycerol-3-phosphate acyltransferase (Gpam)
3. LysoPA(i-20:0/0:0) + Isopentadecanoyl-CoA => Coenzyme A + PA(i-20:0/i-15:0); enzyme: 1-Acyl-sn-glycerol-3-phosphate acyltransferase (Agpat2)
4. PA(i-20:0/i-15:0) + Water => DG(i-20:0/i-15:0/0:0) + Phosphate; enzyme: Phosphatidate phosphatase (Lpin1)
5. DG(i-20:0/i-15:0/0:0) + Pentadecanoyl-CoA => TG(i-20:0/i-15:0/15:0) + Coenzyme A; enzyme: Diacylglycerol O-acyltransferase

## Proteins
Glycerol-3-phosphate dehydrogenase [NAD(+)], cytoplasmic (Gpd1, P13707)

## Metabolites
DG(i-20:0/i-15:0/0:0); Dihydroxyacetone phosphate; Glycerol 3-phosphate; Isoeicosanoyl-CoA; Isopentadecanoyl-CoA; LysoPA(i-20:0/0:0); NAD; NADH; PA(i-20:0/i-15:0); Pentadecanoyl-CoA; TG(i-20:0/i-15:0/15:0)